Cardiolipin Biosynthesis CL(10:0/11:0/i-13:0/i-22:0) (SMP0176284, PW177976)

Organism: Homo sapiens
Category: Metabolic

Reactions among these elements
1. Dihydroxyacetone phosphate + NADH => Glycerol 3-phosphate + NAD; catalysed by Glycerol-3-phosphate dehydrogenase [NAD(+)], cytoplasmic (GPD1)
2. Decanoyl-CoA + Glycerol 3-phosphate => Coenzyme A + LysoPA(10:0/0:0); catalysed by Glycerol-3-phosphate acyltransferase (GPAM), glycerol-3-phosphate acyltransferase

Proteins
Glycerol-3-phosphate dehydrogenase [NAD(+)], cytoplasmic (GPD1, P21695); 1-Acyl-sn-glycerol-3-phosphate acyltransferase epsilon (AGPAT5, Q9NUQ2); Phosphatidate cytidylyltransferase 2 (CDS2, O95674); CDP-diacylglycerol--glycerol-3-phosphate 3-phosphatidyltransferase, mitochondrial (PGS1, Q32NB8); Phosphatidylglycerophosphatase and protein-tyrosine phosphatase 1 (PTPMT1, Q8WUK0); Cardiolipin synthase (CRLS1, Q9UJA2); Glycerol-3-phosphate acyltransferase

Genes in the diagram
GPAM

Metabolites
CDP-DG(i-13:0/i-22:0); Coenzyme A; Cytidine monophosphate; Cytidine triphosphate; Decanoyl-CoA; Dihydroxyacetone phosphate; Glycerol 3-phosphate; Hydrogen Ion; LysoPA(10:0/0:0); NAD; NADH; PG(16:0/16:0); Phosphate; Pyrophosphate; Undecanoyl-CoA; Water

Summary
Cardiolipin (CL) is an important component of the inner mitochondrial membrane where it constitutes about 20% of the total lipid composition. It is essential for the optimal function of numerous enzymes that are involved in mitochondrial energy metabolism (Wikipedia). Cardiolipin biosynthesis occurs mainly in the mitochondria, but there also exists an alternative synthesis route for CDP-diacylglycerol that takes place in the endoplasmic reticulum. This second route may supplement this pathway. All membrane-localized enzymes are coloured dark green in the image. First, dihydroxyacetone phosphate (or glycerone phosphate) from glycolysis is used by the cytosolic enzyme glycerol-3-phosphate dehydrogenase [NAD(+)] to synthesize sn-glycerol 3-phosphate. Second, the mitochondrial outer membrane enzyme glycerol-3-phosphate acyltransferase esterifies an acyl-group to the sn-1 position of sn-glycerol 3-phosphate to form 1-acyl-sn-glycerol 3-phosphate (lysophosphatidic acid or LPA). Third, the enzyme 1-acyl-sn-glycerol-3-phosphate acyltransferase converts LPA into phosphatidic acid (PA or 1,2-diacyl-sn-glycerol 3-phosphate) by esterifying an acyl-group to the sn-2 position of the glycerol backbone. PA is then transferred to the inner mitochondrial membrane to continue cardiolipin synthesis. Fourth, magnesium-dependent phosphatidate cytidylyltransferase catalyzes the conversion of PA into CDP-diacylglycerol. Fifth, CDP-diacylglycerol--glycerol-3-phosphate 3-phosphatidyltransferase synthesizes phosphatidylglycerophosphate (PGP). Sixth, phosphatidylglycerophosphatase and protein-tyrosine phosphatase dephosphorylates PGP to form phosphatidylglycerol (PG). Last, cardiolipin synthase catalyzes the synthesis of cardiolipin by transferring a phosphatidyl group from a second CDP-diacylglycerol to PG. It requires a divalent metal cation cofactor.

References
PMID 16678169, PMID 21173190, PMID 22409430, PMID 18238778, PMID 24549054, PMID 7772607, PMID 14702039, PMID 17974005